Tryptophan metabolism in Streptococcus agalactiae CCUG 17336
Subsystem of AGORA2 Streptococcus agalactiae CCUG 17336, a genome-scale metabolic model of Streptococcus agalactiae CCUG 17336, version 2.01. It holds 6 reactions and 6 genes.

reaction | equation | compartment | EC | gene rule | PMID
5HLTDL: 5-Hydroxy-L-Tryptophan Decarboxy-Lyase | 5-hydroxy-L-tryptophan + proton → Carbon dioxide + Serotonin | cytosol | 4.1.1.28 | SAG0050_RS114315 or WP_000019275.1 | -
5HXKYNDCL: 5-Hydroxykynurenamine Decarboxy-Lyase | 5-hydroxykynurenine + proton → 5-Hydroxykynurenamine + Carbon dioxide | cytosol | 4.1.1.28 | WP_000019275.1 or SAG0050_RS114315 | -
ACACT1r: Acetyl Coenzyme A C-Acetyltransferase | 2 Acetyl-CoA ⇌ Acetoacetyl-CoA + Coenzyme A | cytosol | 2.3.1.9 | SAG0050_RS115445 or (SAG0050_RS115445 or WP_000796102.1) | -
FEDHPNTOR: 5-(2-Formylethyl)-4,6-dihydroxypicolinate: NADP+ Oxidoreductase | 5-(beta-Formylethyl)-4,6-dihydroxypicolinate + Water + Nicotinamide adenine dinucleotide phosphate ⇌ 5-(beta-Carboxyethyl)-4,6-dihydroxypicolinate + 2 proton + Nicotinamide adenine dinucleotide phosphate - reduced | cytosol | - | WP_000542446.1 or SAG0050_RS111985 | -
FEDHPOR: 5-(2-Formylethyl)-4,6-dihydroxypicolinate: NAD+ Oxidoreductase | 5-(beta-Formylethyl)-4,6-dihydroxypicolinate + Water + Nicotinamide adenine dinucleotide ⇌ 5-(beta-Carboxyethyl)-4,6-dihydroxypicolinate + 2 proton + Nicotinamide adenine dinucleotide - reduced | cytosol | - | SAG0050_RS111985 or WP_000542446.1 | -
LTDCL: L-Tryptophan Decarboxy-Lyase | proton + L-tryptophan → Carbon dioxide + Tryptamine | cytosol | 4.1.1.28 | WP_000019275.1 or SAG0050_RS114315 | -

Genes: SAG0050_RS114315, WP_000019275.1, SAG0050_RS115445, WP_000796102.1, WP_000542446.1, SAG0050_RS111985